Mannose Metabolism in Pseudomonas putida
Subsystem of Pseudomonas putida GB-1 SEED model (ModelSEED/ProjectNotebooks), a genome-scale metabolic model of Pseudomonas putida. It holds 3 reactions and 3 genes.

1. D-Mannose-6-phosphate ketol-isomerase, EC 5.3.1.8
   D-mannose-6-phosphate <=> D-fructose-6-phosphate  (cytosol)
   Genes: (peg.4542) or (peg.4885)

2. D-Mannose 6-phosphate 1,6-phosphomutase, EC 5.4.2.8
   D-mannose-6-phosphate <=> D-Mannose1-phosphate  (cytosol)
   Genes: peg.5303

3. GDP:D-mannose-1-phosphate guanylyltransferase, EC 2.7.7.22
   GDP + D-Mannose1-phosphate <=> Phosphate + H+ + GDP-mannose  (cytosol)
   Genes: peg.4542